# Cardiolipin Biosynthesis CL(10:0/11:0/13:0/24:0) (SMP0175947, PW177639)

Organism: Homo sapiens
Category: Metabolic

## Summary
Cardiolipin (CL) is an important component of the inner mitochondrial membrane where it constitutes about 20% of the total lipid composition. It is essential for the optimal function of numerous enzymes that are involved in mitochondrial energy metabolism (Wikipedia). Cardiolipin biosynthesis occurs mainly in the mitochondria, but there also exists an alternative synthesis route for CDP-diacylglycerol that takes place in the endoplasmic reticulum. This second route may supplement this pathway. All membrane-localized enzymes are coloured dark green in the image. First, dihydroxyacetone phosphate (or glycerone phosphate) from glycolysis is used by the cytosolic enzyme glycerol-3-phosphate dehydrogenase [NAD(+)] to synthesize sn-glycerol 3-phosphate. Second, the mitochondrial outer membrane enzyme glycerol-3-phosphate acyltransferase esterifies an acyl-group to the sn-1 position of sn-glycerol 3-phosphate to form 1-acyl-sn-glycerol 3-phosphate (lysophosphatidic acid or LPA). Third, the enzyme 1-acyl-sn-glycerol-3-phosphate acyltransferase converts LPA into phosphatidic acid (PA or 1,2-diacyl-sn-glycerol 3-phosphate) by esterifying an acyl-group to the sn-2 position of the glycerol backbone. PA is then transferred to the inner mitochondrial membrane to continue cardiolipin synthesis. Fourth, magnesium-dependent phosphatidate cytidylyltransferase catalyzes the conversion of PA into CDP-diacylglycerol. Fifth, CDP-diacylglycerol--glycerol-3-phosphate 3-phosphatidyltransferase synthesizes phosphatidylglycerophosphate (PGP). Sixth, phosphatidylglycerophosphatase and protein-tyrosine phosphatase dephosphorylates PGP to form phosphatidylglycerol (PG). Last, cardiolipin synthase catalyzes the synthesis of cardiolipin by transferring a phosphatidyl group from a second CDP-diacylglycerol to PG. It requires a divalent metal cation cofactor.

## Reactions among these elements
1. Dihydroxyacetone phosphate + NADH => Glycerol 3-phosphate + NAD; catalyst: Glycerol-3-phosphate dehydrogenase [NAD(+)], cytoplasmic (GPD1)
2. Decanoyl-CoA + Glycerol 3-phosphate => Coenzyme A + LysoPA(10:0/0:0); catalyst: Glycerol-3-phosphate acyltransferase (GPAM), glycerol-3-phosphate acyltransferase

## Proteins
Glycerol-3-phosphate dehydrogenase [NAD(+)], cytoplasmic (GPD1, P21695); 1-Acyl-sn-glycerol-3-phosphate acyltransferase epsilon (AGPAT5, Q9NUQ2); Phosphatidate cytidylyltransferase 2 (CDS2, O95674); CDP-diacylglycerol--glycerol-3-phosphate 3-phosphatidyltransferase, mitochondrial (PGS1, Q32NB8); Phosphatidylglycerophosphatase and protein-tyrosine phosphatase 1 (PTPMT1, Q8WUK0); Cardiolipin synthase (CRLS1, Q9UJA2); Glycerol-3-phosphate acyltransferase

## Genes in the diagram
GPAM

## Metabolites
Coenzyme A; Cytidine monophosphate; Cytidine triphosphate; Decanoyl-CoA; Dihydroxyacetone phosphate; Glycerol 3-phosphate; Hydrogen Ion; LysoPA(10:0/0:0); NAD; NADH; PG(16:0/16:0); Phosphate; Pyrophosphate; Undecanoyl-CoA; Water

## References
PMID 16678169, PMID 21173190, PMID 22409430, PMID 18238778, PMID 16460752, PMID 24549054, PMID 7772607, PMID 14702039, PMID 17974005